A KEGG organism pathway
Organism: Variovorax boronicumulans (Prokaryotes > Bacteria > Betaproteobacteria > Variovorax) (part 3 of 3)
The steps and any description are KEGG's general ones. This genome's genes are matched to them by orthology.

Further reactions:
* Pyridoxamine <=> Pyridoxal. Pyridoxamine + H2O + Oxygen <=> Pyridoxal + Ammonia + Hydrogen peroxide (R01710, EC 1.4.3.5). Catalysed by pyridoxamine 5'-phosphate oxidase: pdxH (CKY39_24275).
* Pyridoxine <=> Pyridoxal. Pyridoxine + Oxygen <=> Pyridoxal + Hydrogen peroxide (R01711, EC 1.4.3.5). Catalysed by pyridoxamine 5'-phosphate oxidase: pdxH.
* L-Homoserine <=> O-Phospho-L-homoserine. ATP + L-Homoserine <=> ADP + O-Phospho-L-homoserine (R01771, EC 2.7.1.39). Catalysed by homoserine kinase type II: CKY39_09550.
* O-Phospho-L-homoserine <=> L-Threonine. O-Phospho-L-homoserine + H2O <=> L-Threonine + Orthophosphate (R01466, EC 4.2.3.1). Catalysed by threonine synthase: CKY39_06910, CKY39_12710.
* L-Threonine <=> Glycine. L-Threonine <=> Glycine + Acetaldehyde (R00751, EC 4.1.2.48). Catalysed by threonine aldolase: CKY39_03150.
* L-Homoserine <=> L-Aspartate 4-semialdehyde. L-Homoserine + NAD+ <=> L-Aspartate 4-semialdehyde + NADH + H+ (R01773, EC 1.1.1.3). Catalysed by homoserine dehydrogenase: CKY39_12705, CKY39_16915.
* L-Homoserine <=> L-Aspartate 4-semialdehyde. L-Homoserine + NADP+ <=> L-Aspartate 4-semialdehyde + NADPH + H+ (R01775, EC 1.1.1.3). Catalysed by homoserine dehydrogenase: CKY39_12705, CKY39_16915.
* L-Homoserine <=> O-Succinyl-L-homoserine. Succinyl-CoA + L-Homoserine <=> CoA + O-Succinyl-L-homoserine (R01777, EC 2.3.1.46). Catalysed by homoserine O-acetyltransferase/O-succinyltransferase: CKY39_00740, CKY39_08210, CKY39_32965.
* L-Rhamnonate <=> 2-Dehydro-3-deoxy-L-rhamnonate. L-Rhamnonate <=> 2-Dehydro-3-deoxy-L-rhamnonate + H2O (R03774, EC 4.2.1.90). Catalysed by L-rhamnonate dehydratase: CKY39_26325.
* 2-Dehydro-3-deoxy-L-rhamnonate <=> 2,4-Diketo-3-deoxy-L-fuconate. 2-Dehydro-3-deoxy-L-rhamnonate + NAD+ <=> 2,4-Diketo-3-deoxy-L-fuconate + NADH + H+ (R11339, EC 1.1.1.401). Catalysed by 2-dehydro-3-deoxy-L-rhamnonate dehydrogenase (NAD+): CKY39_03990, CKY39_23990.
* 2,4-Diketo-3-deoxy-L-fuconate <=> (S)-Lactate. 2,4-Diketo-3-deoxy-L-fuconate + H2O <=> (S)-Lactate + Pyruvate (R10691, EC 3.7.1.26). Catalysed by 2,4-didehydro-3-deoxy-L-rhamnonate hydrolase: CKY39_03995, CKY39_27845.
* epsilon-Caprolactone <=> 6-Hydroxyhexanoic acid. epsilon-Caprolactone + H2O <=> 6-Hydroxyhexanoic acid (R03751, EC 3.1.1.17). Catalysed by gluconolactonase: CKY39_11855.
* N-Succinyl-LL-2,6-diaminoheptanedioate <=> LL-2,6-Diaminoheptanedioate. N-Succinyl-LL-2,6-diaminoheptanedioate + H2O <=> Succinate + LL-2,6-Diaminoheptanedioate (R02734, EC 3.5.1.18). Catalysed by succinyl-diaminopimelate desuccinylase: CKY39_09015, CKY39_18260.
* LL-2,6-Diaminoheptanedioate <=> meso-2,6-Diaminoheptanedioate (R02735, EC 5.1.1.7). Catalysed by diaminopimelate epimerase: CKY39_04510.
* meso-2,6-Diaminoheptanedioate <=> L-Lysine. meso-2,6-Diaminoheptanedioate <=> L-Lysine + CO2 (R00451, EC 4.1.1.20). Catalysed by diaminopimelate decarboxylase: lysA (CKY39_05755).
* Vanillate <=> 3,4-Dihydroxybenzoate. Vanillate + Oxygen + NADH + H+ <=> 3,4-Dihydroxybenzoate + NAD+ + H2O + Formaldehyde (R05274, EC 1.14.13.82). Catalysed by vanillate monooxygenase: CKY39_11895; vanillate monooxygenase ferredoxin subunit: CKY39_11905.
* L-Fuculose 1-phosphate <=> (S)-Lactaldehyde + Glycerone phosphate. L-Fuculose 1-phosphate <=> Glycerone phosphate + (S)-Lactaldehyde (R02262, EC 4.1.2.17). Catalysed by L-fuculose-phosphate aldolase: CKY39_21955.
* 2-Carboxy-2,5-dihydro-5-oxofuran-2-acetate <=> 3-Carboxy-cis,cis-muconate (R03307, EC 5.5.1.2). Catalysed by 3-carboxy-cis,cis-muconate cycloisomerase: pcaB (CKY39_13835).
* 2-Carboxy-2,5-dihydro-5-oxofuran-2-acetate <=> 2-Oxo-2,3-dihydrofuran-5-acetate. 2-Carboxy-2,5-dihydro-5-oxofuran-2-acetate <=> 2-Oxo-2,3-dihydrofuran-5-acetate + CO2 (R03470, EC 4.1.1.44). Catalysed by 4-carboxymuconolactone decarboxylase: CKY39_13840.
* Geranoyl-CoA <=> 3-(4-Methylpent-3-en-1-yl)pent-2-enedioyl-CoA. ATP + Geranoyl-CoA + HCO3- <=> ADP + Orthophosphate + 3-(4-Methylpent-3-en-1-yl)pent-2-enedioyl-CoA (R03494, EC 6.4.1.5). Catalysed by geranyl-CoA carboxylase alpha subunit: CKY39_01850; geranyl-CoA carboxylase beta subunit: CKY39_01855.
* 3-Hydroxy-3-(4-methylpent-3-en-1-yl)glutaryl-CoA <=> 7-Methyl-3-oxo-6-octenoyl-CoA. 3-Hydroxy-3-(4-methylpent-3-en-1-yl)glutaryl-CoA <=> 7-Methyl-3-oxo-6-octenoyl-CoA + Acetate (R08090, EC 4.1.3.4). Catalysed by hydroxymethylglutaryl-CoA lyase: CKY39_02640, CKY39_11960, CKY39_14240, CKY39_29260.
* 7-Methyl-3-oxo-6-octenoyl-CoA <=> 5-Methylhex-4-enoyl-CoA + Acetyl-CoA. 7-Methyl-3-oxo-6-octenoyl-CoA + CoA <=> 5-Methylhex-4-enoyl-CoA + Acetyl-CoA (R08091, EC 2.3.1.16). Catalysed by acetyl-CoA acyltransferase: CKY39_04230, CKY39_17465, CKY39_28730, CKY39_04030, CKY39_12950.
* (2E)-5-Methylhexa-2,4-dienoyl-CoA <=> 3-Hydroxy-5-methylhex-4-enoyl-CoA. (2E)-5-Methylhexa-2,4-dienoyl-CoA + H2O <=> 3-Hydroxy-5-methylhex-4-enoyl-CoA (R08093, EC 4.2.1.17). Catalysed by enoyl-CoA hydratase: CKY39_28430; 3-hydroxyacyl-CoA dehydrogenase / enoyl-CoA hydratase / 3-hydroxybutyryl-CoA epimerase: CKY39_28800; 3-hydroxyacyl-CoA dehydrogenase / enoyl-CoA hydratase / 3-hydroxybutyryl-CoA epimerase / enoyl-CoA isomerase: CKY39_28785.
* 3-Hydroxy-5-methylhex-4-enoyl-CoA <=> 5-Methyl-3-oxo-4-hexenoyl-CoA. 3-Hydroxy-5-methylhex-4-enoyl-CoA + NAD+ <=> 5-Methyl-3-oxo-4-hexenoyl-CoA + NADH + H+ (R08094, EC 1.1.1.35). Catalysed by 3-hydroxyacyl-CoA dehydrogenase / enoyl-CoA hydratase / 3-hydroxybutyryl-CoA epimerase: CKY39_28800; 3-hydroxyacyl-CoA dehydrogenase / enoyl-CoA hydratase / 3-hydroxybutyryl-CoA epimerase / enoyl-CoA isomerase: CKY39_28785.
* 5-Methyl-3-oxo-4-hexenoyl-CoA <=> 3-Methylcrotonyl-CoA. 5-Methyl-3-oxo-4-hexenoyl-CoA + CoA <=> 3-Methylcrotonyl-CoA + Acetyl-CoA (R08095, EC 2.3.1.16). Catalysed by acetyl-CoA acyltransferase: CKY39_04230, CKY39_17465, CKY39_28730, CKY39_04030, CKY39_12950.
* Chloranil <=> Tetrachlorohydroquinone. Tetrachlorohydroquinone + NAD+ <=> Chloranil + NADH + H+ (R11585, EC 1.1.1.404). Catalysed by tetrachlorobenzoquinone reductase: CKY39_14805.
* 2-Chloromaleylacetate <=> 2-Maleylacetate. 2-Chloromaleylacetate + NADH <=> 2-Maleylacetate + NAD+ + Cl- (R05355, EC 1.3.1.32). Catalysed by maleylacetate reductase: CKY39_11225.
* 2-Aminoethylphosphonate <=> Phosphonoacetaldehyde. 2-Aminoethylphosphonate + Pyruvate <=> Phosphonoacetaldehyde + L-Alanine (R04152, EC 2.6.1.37). Catalysed by 2-aminoethylphosphonate-pyruvate transaminase: CKY39_09845.
* O-Phospho-L-serine <=> 3-Phosphonooxypyruvate. O-Phospho-L-serine + 2-Oxoglutarate <=> 3-Phosphonooxypyruvate + L-Glutamate (R04173, EC 2.6.1.52). Catalysed by phosphoserine aminotransferase: CKY39_10125.
* 2,3,4,5-Tetrahydrodipicolinate <=> (2S,4S)-4-Hydroxy-2,3,4,5-tetrahydrodipicolinate. 2,3,4,5-Tetrahydrodipicolinate + NAD+ + H2O <=> (2S,4S)-4-Hydroxy-2,3,4,5-tetrahydrodipicolinate + NADH + H+ (R04198, EC 1.17.1.8). Catalysed by 4-hydroxy-tetrahydrodipicolinate reductase: CKY39_02355.
* 2,3,4,5-Tetrahydrodipicolinate <=> (2S,4S)-4-Hydroxy-2,3,4,5-tetrahydrodipicolinate. 2,3,4,5-Tetrahydrodipicolinate + NADP+ + H2O <=> (2S,4S)-4-Hydroxy-2,3,4,5-tetrahydrodipicolinate + NADPH + H+ (R04199, EC 1.17.1.8). Catalysed by 4-hydroxy-tetrahydrodipicolinate reductase: CKY39_02355.
* Protoanemonin <=> cis-Acetylacrylate. Protoanemonin + H2O <=> cis-Acetylacrylate (R05510, EC 3.1.1.45). Catalysed by carboxymethylenebutenolidase: CKY39_09605, CKY39_11630, CKY39_24535, CKY39_30395.
* 2-Bromomaleylacetate <=> 2-Maleylacetate. 2-Bromomaleylacetate + NADH + H+ <=> 2-Maleylacetate + NAD+ + Bromide (R07781, EC 1.3.1.32). Catalysed by maleylacetate reductase: CKY39_11225.
* 2,3,4,5-Tetrahydrodipicolinate <=> N-Succinyl-2-L-amino-6-oxoheptanedioate. Succinyl-CoA + 2,3,4,5-Tetrahydrodipicolinate + H2O <=> CoA + N-Succinyl-2-L-amino-6-oxoheptanedioate (R04365, EC 2.3.1.117). Catalysed by 2,3,4,5-tetrahydropyridine-2,6-dicarboxylate N-succinyltransferase: dapD (CKY39_18250).
* N-Succinyl-LL-2,6-diaminoheptanedioate <=> N-Succinyl-2-L-amino-6-oxoheptanedioate. N-Succinyl-LL-2,6-diaminoheptanedioate + 2-Oxoglutarate <=> N-Succinyl-2-L-amino-6-oxoheptanedioate + L-Glutamate (R04475, EC 2.6.1.17). Catalysed by acetylornithine/N-succinyldiaminopimelate aminotransferase: CKY39_25435; N-succinyldiaminopimelate aminotransferase: CKY39_18245.
* cis-4-Carboxymethylenebut-2-en-4-olide <=> 2-Maleylacetate. cis-4-Carboxymethylenebut-2-en-4-olide + H2O <=> 2-Maleylacetate (R03893, EC 3.1.1.45). Catalysed by carboxymethylenebutenolidase: CKY39_09605, CKY39_11630, CKY39_24535, CKY39_30395.
* Ethanol <=> Acetaldehyde. Ethanol + 2 Ferricytochrome c <=> 2 Ferrocytochrome c + Acetaldehyde + 2 H+ (R05198, EC 1.1.2.8). Catalysed by alcohol dehydrogenase (cytochrome c): CKY39_11320.
* Parathion <=> Paraoxon. Parathion + [Reduced NADPH---hemoprotein reductase] + Oxygen <=> Paraoxon + [Oxidized NADPH---hemoprotein reductase] + Sulfur + H2O (R05259, EC 1.14.14.1). Catalysed by cytochrome P450 / NADPH-cytochrome P450 reductase: CKY39_29690.
* 1,2-Dichloroethane <=> 2-Chloroethanol. 1,2-Dichloroethane + H2O <=> 2-Chloroethanol + Hydrochloric acid (R05284, EC 3.8.1.5). Catalysed by haloalkane dehalogenase: CKY39_16720.
* 2-Chloroethanol <=> Chloroacetaldehyde. 2-Chloroethanol + 2 Ferricytochrome c <=> Chloroacetaldehyde + 2 Ferrocytochrome c + 2 H+ (R05285, EC 1.1.2.8). Catalysed by alcohol dehydrogenase (cytochrome c): CKY39_11320.
* Chloroacetaldehyde <=> Chloroacetic acid. Chloroacetaldehyde + NAD+ + H2O <=> Chloroacetic acid + NADH + H+ (R05286, EC 1.2.1.3). Catalysed by aldehyde dehydrogenase (NAD+): CKY39_08950, CKY39_11215, CKY39_19255.
* Chloroacetic acid <=> Glycolate. Chloroacetic acid + H2O <=> Glycolate + Hydrochloric acid (R05287, EC 3.8.1.2). Catalysed by 2-haloacid dehalogenase: CKY39_24240.
* trans-1,3-Dichloropropene <=> trans-3-Chloro-2-propene-1-ol. trans-1,3-Dichloropropene + H2O <=> trans-3-Chloro-2-propene-1-ol + Hydrochloric acid (R05367, EC 3.8.1.5). Catalysed by haloalkane dehalogenase: CKY39_16720.
* trans-3-Chloro-2-propene-1-ol <=> trans-3-Chloroallyl aldehyde. trans-3-Chloro-2-propene-1-ol + NAD+ <=> trans-3-Chloroallyl aldehyde + NADH + H+ (R05233, EC 1.1.1.1). Catalysed by S-(hydroxymethyl)glutathione dehydrogenase / alcohol dehydrogenase: CKY39_11700.
* trans-3-Chloroallyl aldehyde <=> trans-3-Chloroacrylic acid. trans-3-Chloroallyl aldehyde + H2O <=> trans-3-Chloroacrylic acid + 2 H+ (R05237, EC 1.2.1.3). Catalysed by aldehyde dehydrogenase (NAD+): CKY39_08950, CKY39_11215, CKY39_19255.
* cis-1,3-Dichloropropene <=> cis-3-Chloro-2-propene-1-ol. cis-1,3-Dichloropropene + H2O <=> cis-3-Chloro-2-propene-1-ol + Hydrochloric acid (R05368, EC 3.8.1.5). Catalysed by haloalkane dehalogenase: CKY39_16720.
* cis-3-Chloro-2-propene-1-ol <=> cis-3-Chloroallyl aldehyde. cis-3-Chloro-2-propene-1-ol + NAD+ <=> cis-3-Chloroallyl aldehyde + NADH + H+ (R05234, EC 1.1.1.1). Catalysed by S-(hydroxymethyl)glutathione dehydrogenase / alcohol dehydrogenase: CKY39_11700.
* cis-3-Chloroallyl aldehyde <=> cis-3-Chloroacrylic acid. cis-3-Chloroallyl aldehyde + H2O <=> cis-3-Chloroacrylic acid + 2 H+ (R05238, EC 1.2.1.3). Catalysed by aldehyde dehydrogenase (NAD+): CKY39_08950, CKY39_11215, CKY39_19255.
* 1,3,4,6-Tetrachloro-1,4-cyclohexadiene <=> 2,4,5-Trichloro-2,5-cyclohexadiene-1-ol. 1,3,4,6-Tetrachloro-1,4-cyclohexadiene + H2O <=> 2,4,5-Trichloro-2,5-cyclohexadiene-1-ol + Hydrochloric acid (R05369, EC 3.8.1.5). Catalysed by haloalkane dehalogenase: CKY39_16720.
* 2,4,5-Trichloro-2,5-cyclohexadiene-1-ol <=> 2,5-Dichloro-2,5-cyclohexadiene-1,4-diol. 2,4,5-Trichloro-2,5-cyclohexadiene-1-ol + H2O <=> 2,5-Dichloro-2,5-cyclohexadiene-1,4-diol + Hydrochloric acid (R05370, EC 3.8.1.5). Catalysed by haloalkane dehalogenase: CKY39_16720.
* Fluorene <=> Fluoren-9-ol. Fluorene + Oxygen + NADH + H+ <=> Fluoren-9-ol + NAD+ + H2O (R05422, EC 1.14.12.12, 1.14.12.-). Catalysed by naphthalene 1,2-dioxygenase ferredoxin component: CKY39_17825; naphthalene 1,2-dioxygenase ferredoxin reductase component: CKY39_17850.
* Fluorene <=> (+)-(3S,4R)-cis-3,4-Dihydroxy-3,4-dihydrofluorene. Fluorene + Oxygen + NADH + H+ <=> (+)-(3S,4R)-cis-3,4-Dihydroxy-3,4-dihydrofluorene + NAD+ (R05423, EC 1.14.12.12). Catalysed by naphthalene 1,2-dioxygenase ferredoxin component: CKY39_17825; naphthalene 1,2-dioxygenase ferredoxin reductase component: CKY39_17850.
* Ethylbenzene <=> Styrene. Ethylbenzene <=> Styrene + 2 H+ (R05424, EC 1.14.12.12). Catalysed by naphthalene 1,2-dioxygenase ferredoxin component: CKY39_17825; naphthalene 1,2-dioxygenase ferredoxin reductase component: CKY39_17850.
* 2-Hydroxy-6-oxoocta-2,4,7-trienoate <=> 2-Hydroxy-2,4-pentadienoate + Acrylic acid. 2-Hydroxy-6-oxoocta-2,4,7-trienoate + H2O <=> 2-Hydroxy-2,4-pentadienoate + Acrylic acid (R05362, EC 3.7.1.9). Catalysed by 2-hydroxymuconate-semialdehyde hydrolase: CKY39_28510.
* Phenylacetaldehyde <=> Phenylacetic acid. Phenylacetaldehyde + NAD+ + H2O <=> Phenylacetic acid + NADH + H+ (R02536, EC 1.2.1.39). Catalysed by phenylacetaldehyde dehydrogenase: CKY39_03555.
* Ethylbenzene <=> (S)-1-Phenylethanol. Ethylbenzene + Oxygen + NADH + H+ <=> (S)-1-Phenylethanol + NAD+ + H2O (R05425, EC 1.14.12.12). Catalysed by naphthalene 1,2-dioxygenase ferredoxin component: CKY39_17825; naphthalene 1,2-dioxygenase ferredoxin reductase component: CKY39_17850.
* Acetophenone <=> 2-Hydroxyacetophenone. 2 Acetophenone + Oxygen <=> 2 2-Hydroxyacetophenone (R05427, EC 1.14.12.12). Catalysed by naphthalene 1,2-dioxygenase ferredoxin component: CKY39_17825; naphthalene 1,2-dioxygenase ferredoxin reductase component: CKY39_17850.
* Benzoylacetyl-CoA <=> Benzoyl-CoA. Benzoylacetyl-CoA + CoA <=> Benzoyl-CoA + Acetyl-CoA (R05506, EC 2.3.1.16). Catalysed by acetyl-CoA acyltransferase: CKY39_04230, CKY39_17465, CKY39_28730, CKY39_04030, CKY39_12950.
* (S)-1-Phenylethanol <=> Acetophenone. (S)-1-Phenylethanol + Oxygen + NADH + H+ <=> Acetophenone + NAD+ + 2 H2O (R05426, EC 1.14.12.12). Catalysed by naphthalene 1,2-dioxygenase ferredoxin component: CKY39_17825; naphthalene 1,2-dioxygenase ferredoxin reductase component: CKY39_17850.
* 3-(3-Hydroxyphenyl)propanoic acid <=> 3-(2,3-Dihydroxyphenyl)propanoate. 3-(3-Hydroxyphenyl)propanoic acid + Oxygen + NADH + H+ <=> 3-(2,3-Dihydroxyphenyl)propanoate + H2O + NAD+ (R06786, EC 1.14.13.127). Catalysed by 3-(3-hydroxy-phenyl)propionate hydroxylase: CKY39_01690, CKY39_29605, CKY39_31995.
* Phenylpropanoate <=> cis-3-(Carboxy-ethyl)-3,5-cyclo-hexadiene-1,2-diol. Phenylpropanoate + Oxygen + NADH + H+ <=> cis-3-(Carboxy-ethyl)-3,5-cyclo-hexadiene-1,2-diol + NAD+ (R06782, EC 1.14.12.19). Catalysed by 3-phenylpropionate/trans-cinnamate dioxygenase ferredoxin reductase component: CKY39_07740, CKY39_21965.
* cis-2-Chloro-4-carboxymethylenebut-2-en-1,4-olide <=> 2-Chloromaleylacetate. cis-2-Chloro-4-carboxymethylenebut-2-en-1,4-olide + H2O <=> 2-Chloromaleylacetate (R05511, EC 3.1.1.45). Catalysed by carboxymethylenebutenolidase: CKY39_09605, CKY39_11630, CKY39_24535, CKY39_30395.
* trans-4-Carboxymethylenebut-2-en-4-olide <=> 2-Maleylacetate. trans-4-Carboxymethylenebut-2-en-4-olide + H2O <=> 2-Maleylacetate (R06838, EC 3.1.1.45). Catalysed by carboxymethylenebutenolidase: CKY39_09605, CKY39_11630, CKY39_24535, CKY39_30395.
* Ferulate <=> Feruloyl-CoA. Ferulate + CoA + ATP <=> Feruloyl-CoA + Products of ATP breakdown (R05744, EC 6.2.1.34). Catalysed by trans-feruloyl-CoA synthase: CKY39_00425, CKY39_27685.
* 2,5-Dichloro-carboxymethylenebut-2-en-4-olide <=> 2,5-Dichloro-4-oxohex-2-enedioate. 2,5-Dichloro-carboxymethylenebut-2-en-4-olide + H2O <=> 2,5-Dichloro-4-oxohex-2-enedioate (R06835, EC 3.1.1.45). Catalysed by carboxymethylenebutenolidase: CKY39_09605, CKY39_11630, CKY39_24535, CKY39_30395.
* 2,5-Dichloro-4-oxohex-2-enedioate <=> 2-Chloro-3-oxoadipate. 2,5-Dichloro-4-oxohex-2-enedioate + 2 NADH + 2 H+ <=> 2-Chloro-3-oxoadipate + Hydrochloric acid + 2 NAD+ (R06848, EC 1.3.1.32). Catalysed by maleylacetate reductase: CKY39_11225.
* 1-Methylnaphthalene <=> cis-1,2-Dihydroxy-1,2-dihydro-8-methylnaphthalene. 1-Methylnaphthalene + Oxygen + NADH + H+ <=> cis-1,2-Dihydroxy-1,2-dihydro-8-methylnaphthalene + NAD+ (R06909, EC 1.14.12.12). Catalysed by naphthalene 1,2-dioxygenase ferredoxin component: CKY39_17825; naphthalene 1,2-dioxygenase ferredoxin reductase component: CKY39_17850.
* 1-Hydroxymethylnaphthalene <=> 1-Naphthaldehyde. 1-Hydroxymethylnaphthalene + NAD+ <=> 1-Naphthaldehyde + NADH + H+ (R06917, EC 1.1.1.1). Catalysed by S-(hydroxymethyl)glutathione dehydrogenase / alcohol dehydrogenase: CKY39_11700.
* (2-Naphthyl)methanol <=> 2-Naphthaldehyde. (2-Naphthyl)methanol + NAD+ <=> 2-Naphthaldehyde + NADH + H+ (R06927, EC 1.1.1.1). Catalysed by S-(hydroxymethyl)glutathione dehydrogenase / alcohol dehydrogenase: CKY39_11700.
* (2-Naphthyl)methanol <=> cis-1,2-Dihydroxy-1,2-dihydro-7-hydroxymethylnaphthalene. (2-Naphthyl)methanol + Oxygen + NADH + H+ <=> cis-1,2-Dihydroxy-1,2-dihydro-7-hydroxymethylnaphthalene + NAD+ (R06930, EC 1.14.12.12). Catalysed by naphthalene 1,2-dioxygenase ferredoxin component: CKY39_17825; naphthalene 1,2-dioxygenase ferredoxin reductase component: CKY39_17850.
* 2-Methylnaphthalene <=> cis-1,2-Dihydroxy-1,2-dihydro-7-methylnaphthalene. 2-Methylnaphthalene + Oxygen + NADH + H+ <=> cis-1,2-Dihydroxy-1,2-dihydro-7-methylnaphthalene + NAD+ (R06937, EC 1.14.12.12). Catalysed by naphthalene 1,2-dioxygenase ferredoxin component: CKY39_17825; naphthalene 1,2-dioxygenase ferredoxin reductase component: CKY39_17850.
* Phenylacetonitrile <=> 2-Phenylacetamide. Phenylacetonitrile + H2O <=> 2-Phenylacetamide (R07854, EC 4.2.1.84). Catalysed by nitrile hydratase subunit alpha: nthA; nitrile hydratase subunit beta: nthB.
* 2-Phenylacetamide <=> Phenylacetic acid. 2-Phenylacetamide + H2O <=> Phenylacetic acid + Ammonia (R02540, EC 3.5.1.4). Catalysed by amidase: amiE, CKY39_02500, CKY39_04095, CKY39_06870, CKY39_10800, CKY39_27750, CKY39_28310.
* Phenylacetonitrile <=> Phenylacetic acid. Phenylacetonitrile + 2 H2O <=> Phenylacetic acid + Ammonia (R07855, EC 3.5.5.1). Catalysed by nitrilase: CKY39_15765, CKY39_21885.
* beta-1,2,3,4,5,6-Hexachlorocyclohexane <=> beta-2,3,4,5,6-Pentachlorocyclohexanol. beta-1,2,3,4,5,6-Hexachlorocyclohexane + H2O <=> beta-2,3,4,5,6-Pentachlorocyclohexanol + Hydrochloric acid (R07669, EC 3.8.1.5). Catalysed by haloalkane dehalogenase: CKY39_16720.
* beta-2,3,4,5,6-Pentachlorocyclohexanol <=> beta-2,3,5,6-Tetrachloro-1,4-cyclohexanediol. beta-2,3,4,5,6-Pentachlorocyclohexanol + H2O <=> beta-2,3,5,6-Tetrachloro-1,4-cyclohexanediol + Hydrochloric acid (R07670, EC 3.8.1.5). Catalysed by haloalkane dehalogenase: CKY39_16720.
* Anthracene <=> Anthracene-cis-1,2-dihydrodiol. Anthracene + Oxygen + NADH + H+ <=> Anthracene-cis-1,2-dihydrodiol + NAD+ (R07704, EC 1.14.12.12). Catalysed by naphthalene 1,2-dioxygenase ferredoxin component: CKY39_17825; naphthalene 1,2-dioxygenase ferredoxin reductase component: CKY39_17850.
* Nitrobenzene <=> Catechol. Nitrobenzene + Oxygen + NADH + H+ <=> Catechol + Nitrite + NAD+ (R07706, EC 1.14.12.23). Catalysed by naphthalene 1,2-dioxygenase ferredoxin component: CKY39_17825; naphthalene 1,2-dioxygenase ferredoxin reductase component: CKY39_17850.
* Bromoxynil <=> 3,5-Dibromo-4-hydroxybenzamide. Bromoxynil + H2O <=> 3,5-Dibromo-4-hydroxybenzamide (R07780, EC 4.2.1.84). Catalysed by nitrile hydratase subunit alpha: nthA; nitrile hydratase subunit beta: nthB.
* Thiobenzamide <=> Thiobenzamide S-oxide. Thiobenzamide + Oxygen + NADPH + H+ <=> Thiobenzamide S-oxide + NADP+ + H2O (R07836, EC 1.14.13.-). Catalysed by monooxygenase: CKY39_17250.
* Thiobenzamide S-oxide <=> Thiobenzamide S,S-dioxide. Thiobenzamide S-oxide + NADPH + H+ + Oxygen <=> Thiobenzamide S,S-dioxide + NADP+ + H2O (R07837, EC 1.14.13.-). Catalysed by monooxygenase: CKY39_17250.
* Benzonitrile <=> Benzoate. Benzonitrile + 2 H2O <=> Benzoate + Ammonia (R05591, EC 3.5.5.1). Catalysed by nitrilase: CKY39_15765, CKY39_21885.
* Benzonitrile <=> Benzamide. Benzonitrile + H2O <=> Benzamide (R05596, EC 4.2.1.84). Catalysed by nitrile hydratase subunit alpha: nthA; nitrile hydratase subunit beta: nthB.
* Benzamide <=> Benzoate. Benzamide + H2O <=> Benzoate + Ammonia (R05590, EC 3.5.1.4). Catalysed by amidase: amiE, CKY39_02500, CKY39_04095, CKY39_06870, CKY39_10800, CKY39_27750, CKY39_28310.
* Trinitrotoluene <=> 4-Hydroxylamino-2,6-dinitrotoluene. Trinitrotoluene + 2 NADPH + 2 H+ <=> 4-Hydroxylamino-2,6-dinitrotoluene + 2 NADP+ + H2O (R08014, EC 1.-.-.-). Catalysed by N-ethylmaleimide reductase: CKY39_10680.
* Trinitrotoluene <=> 4-Hydroxylamino-2,6-dinitrotoluene. Trinitrotoluene + 2 NADH + 2 H+ <=> 4-Hydroxylamino-2,6-dinitrotoluene + 2 NAD+ + H2O (R08017, EC 1.-.-.-). Catalysed by N-ethylmaleimide reductase: CKY39_10680.
* Trinitrotoluene <=> 2-Hydroxylamino-4,6-dinitrotoluene. Trinitrotoluene + 2 NADH + 2 H+ <=> 2-Hydroxylamino-4,6-dinitrotoluene + 2 NAD+ + H2O (R08042, EC 1.-.-.-). Catalysed by N-ethylmaleimide reductase: CKY39_10680.
* Links (R)-(+)-Citronellal and Citronellate. (R)-(+)-Citronellal + NAD+ + H2O <=> Citronellate + NADH + H+ (R08087, EC 1.2.1.-). Catalysed by citronellol/citronellal dehydrogenase: CKY39_01845.
* Citronellyl-CoA <=> Geranoyl-CoA. Citronellyl-CoA + Acceptor <=> Geranoyl-CoA + Reduced acceptor (R08089, EC 1.3.99.-). Catalysed by citronellyl-CoA dehydrogenase: CKY39_01840.
* Links (S)-(-)-Citronellal and Citronellate. (S)-(-)-Citronellal + NAD+ + H2O <=> Citronellate + NADH + H+ (R08096, EC 1.2.1.-). Catalysed by citronellol/citronellal dehydrogenase: CKY39_01845.
* 5-Fluoromuconolactone <=> 2-Maleylacetate. 5-Fluoromuconolactone + H2O <=> 2-Maleylacetate + Hydrofluoric acid (R08120, EC 3.1.1.45). Catalysed by carboxymethylenebutenolidase: CKY39_09605, CKY39_11630, CKY39_24535, CKY39_30395.
* 4-Fluoromuconolactone <=> 2-Maleylacetate. 4-Fluoromuconolactone + H2O <=> 2-Maleylacetate + Hydrofluoric acid (R08121, EC 3.1.1.45). Catalysed by carboxymethylenebutenolidase: CKY39_09605, CKY39_11630, CKY39_24535, CKY39_30395.
* 2-Dehydro-3-deoxy-L-fuconate <=> 2,4-Diketo-3-deoxy-L-fuconate. 2-Dehydro-3-deoxy-L-fuconate + NAD+ <=> 2,4-Diketo-3-deoxy-L-fuconate + NADH + H+ (R10690, EC 1.1.1.434). Catalysed by 2-dehydro-3-deoxy-L-fuconate 4-dehydrogenase: CKY39_03985.
* 2,3,5-Trichlorodienelactone <=> 2,3,5-Trichloromaleylacetate. 2,3,5-Trichlorodienelactone + H2O <=> 2,3,5-Trichloromaleylacetate (R09136, EC 3.1.1.45). Catalysed by carboxymethylenebutenolidase: CKY39_09605, CKY39_11630, CKY39_24535, CKY39_30395.
* 2,3,5-Trichloromaleylacetate <=> 2,4-Dichloro-3-oxoadipate. 2,3,5-Trichloromaleylacetate + 2 NADH + 2 H+ <=> 2,4-Dichloro-3-oxoadipate + 2 NAD+ + Hydrochloric acid (R09137, EC 1.3.1.32). Catalysed by maleylacetate reductase: CKY39_11225.
* 2,3,5-Trichloromaleylacetate <=> 2,4-Dichloro-3-oxoadipate. 2,3,5-Trichloromaleylacetate + 2 NADPH + 2 H+ <=> 2,4-Dichloro-3-oxoadipate + 2 NADP+ + Hydrochloric acid (R09138, EC 1.3.1.32). Catalysed by maleylacetate reductase: CKY39_11225.
* Benzo[a]pyrene <=> Benzo[a]pyrene-cis-9,10-dihydrodiol. Benzo[a]pyrene + Oxygen + NADH + H+ <=> Benzo[a]pyrene-cis-9,10-dihydrodiol + NAD+ (R09159, EC 1.14.12.12). Catalysed by naphthalene 1,2-dioxygenase ferredoxin component: CKY39_17825; naphthalene 1,2-dioxygenase ferredoxin reductase component: CKY39_17850.
* 3-Chloro-2-methyldienelactone <=> 3-Chloro-2-methylmaleylacetate. 3-Chloro-2-methyldienelactone + H2O <=> 3-Chloro-2-methylmaleylacetate (R09220, EC 3.1.1.45). Catalysed by carboxymethylenebutenolidase: CKY39_09605, CKY39_11630, CKY39_24535, CKY39_30395.
* 2-Chloro-5-methyl-cis-dienelactone <=> 2-Chloro-5-methylmaleylacetate. 2-Chloro-5-methyl-cis-dienelactone + H2O <=> 2-Chloro-5-methylmaleylacetate (R09222, EC 3.1.1.45). Catalysed by carboxymethylenebutenolidase: CKY39_09605, CKY39_11630, CKY39_24535, CKY39_30395.
* 2-Chloro-5-methylmaleylacetate <=> 5-Methylmaleylacetate. 2-Chloro-5-methylmaleylacetate + NADH + H+ <=> 5-Methylmaleylacetate + NAD+ + Hydrochloric acid (R09223, EC 1.3.1.32). Catalysed by maleylacetate reductase: CKY39_11225.
* 5-Methylmaleylacetate <=> 2-Methyl-3-oxoadipate. 5-Methylmaleylacetate + NADH + H+ <=> 2-Methyl-3-oxoadipate + NAD+ (R09224, EC 1.3.1.32). Catalysed by maleylacetate reductase: CKY39_11225.
* 2,4-Dinitrotoluene <=> 4-Methyl-5-nitrocatechol. 2,4-Dinitrotoluene + NADH + Oxygen + H+ <=> 4-Methyl-5-nitrocatechol + NAD+ + Nitrite (R09233, EC 1.14.12.24). Catalysed by naphthalene 1,2-dioxygenase ferredoxin component: CKY39_17825; naphthalene 1,2-dioxygenase ferredoxin reductase component: CKY39_17850.
* 5,5'-Dehydrodivanillate <=> 2,2',3-Trihydroxy-3'-methoxy-5,5'-dicarboxybiphenyl. 5,5'-Dehydrodivanillate + Oxygen + NADPH + H+ <=> 2,2',3-Trihydroxy-3'-methoxy-5,5'-dicarboxybiphenyl + NADP+ + H2O + Formaldehyde (R09275). Catalysed by 5,5'-dehydrodivanillate O-demethylase oxygenase subunit: CKY39_11535.
* 3,4-Didehydroadipyl-CoA semialdehyde <=> 3,4-Didehydroadipyl-CoA. 3,4-Didehydroadipyl-CoA semialdehyde + NADP+ + H2O <=> 3,4-Didehydroadipyl-CoA + NADPH + H+ (R09554, EC 1.2.1.77). Catalysed by 3,4-dehydroadipyl-CoA semialdehyde dehydrogenase: CKY39_00525.
* Links beta-Citronellol and (R)-(+)-Citronellal. beta-Citronellol + NAD+ <=> (R)-(+)-Citronellal + NADH + H+ (R10125, EC 1.1.1.-). Catalysed by citronellol/citronellal dehydrogenase: CKY39_01845.
* Links (-)-Citronellol and (S)-(-)-Citronellal. (-)-Citronellol + NAD+ <=> (S)-(-)-Citronellal + NADH + H+ (R10126, EC 1.1.1.-). Catalysed by citronellol/citronellal dehydrogenase: CKY39_01845.
* Methanesulfonic acid <=> Sulfite. Methanesulfonic acid + Reduced FMN + Oxygen <=> FMN + Sulfite + H2O + Formaldehyde (R10206, EC 1.14.14.34, 1.14.14.5). Catalysed by FMN reductase: ssuE (CKY39_18625); alkanesulfonate monooxygenase: CKY39_09280, ssuD (CKY39_18610).
* 2-Aminoethylphosphonate <=> Phosphonoacetaldehyde. 2-Aminoethylphosphonate + Oxygen + H2O <=> Phosphonoacetaldehyde + Ammonia + Hydrogen peroxide (R13389, EC 1.5.3.27). Catalysed by 2-(methylaminoethyl)phosphonate oxidase: CKY39_05290.
* 3,24-Dioxocholest-4-en-26-oyl-CoA <=> 3-Oxochol-4-en-24-oyl-CoA. 3,24-Dioxocholest-4-en-26-oyl-CoA + CoA <=> 3-Oxochol-4-en-24-oyl-CoA + Propanoyl-CoA (R13467, EC 2.3.1.16). Catalysed by acetyl-CoA acyltransferase: CKY39_04230, CKY39_17465, CKY39_28730, CKY39_04030, CKY39_12950.
* 3,22-Dioxochol-4-en-24-oyl-CoA <=> 3-Oxopregnene-20-carboxyl-CoA. 3,22-Dioxochol-4-en-24-oyl-CoA + CoA <=> 3-Oxopregnene-20-carboxyl-CoA + Acetyl-CoA (R13471, EC 2.3.1.16). Catalysed by acetyl-CoA acyltransferase: CKY39_04230, CKY39_17465, CKY39_28730, CKY39_04030, CKY39_12950.
* (2E)-3-[(3aS,4S,5R,7aS)-5-Hydroxy-7a-methyl-1-oxooctahydro-1H-inden-4-yl]prop-2-enoyl-CoA <=> 3-[(3aS,4S,5R,7aS)-5-Hydroxy-7a-methyl-1-oxooctahydro-1H-inden-4-yl]-3-hydroxypropanoyl-CoA. (2E)-3-[(3aS,4S,5R,7aS)-5-Hydroxy-7a-methyl-1-oxooctahydro-1H-inden-4-yl]prop-2-enoyl-CoA + H2O <=> 3-[(3aS,4S,5R,7aS)-5-Hydroxy-7a-methyl-1-oxooctahydro-1H-inden-4-yl]-3-hydroxypropanoyl-CoA (R13477, EC 4.2.1.-). Catalysed by enoyl-CoA hydratase: CKY39_27640.
* 3-[(3aS,4S,5R,7aS)-5-Hydroxy-7a-methyl-1-oxooctahydro-1H-inden-4-yl]-3-oxopropanoyl-CoA <=> (3aS,4S,5R,7aS)-5-Hydroxy-7a-methyl-1-oxooctahydro-1H-indene-4-carboxyl-CoA + Acetyl-CoA. 3-[(3aS,4S,5R,7aS)-5-Hydroxy-7a-methyl-1-oxooctahydro-1H-inden-4-yl]-3-oxopropanoyl-CoA + CoA <=> (3aS,4S,5R,7aS)-5-Hydroxy-7a-methyl-1-oxooctahydro-1H-indene-4-carboxyl-CoA + Acetyl-CoA (R13479, EC 2.3.1.16). Catalysed by acetyl-CoA acyltransferase: CKY39_04230, CKY39_17465, CKY39_28730, CKY39_04030, CKY39_12950.
* 9-Carboxy-6-methyl-3,7-dioxononanoyl-CoA <=> 7-Carboxy-4-methyl-5-oxoheptanoyl-CoA. 9-Carboxy-6-methyl-3,7-dioxononanoyl-CoA + CoA <=> 7-Carboxy-4-methyl-5-oxoheptanoyl-CoA + Acetyl-CoA (R13483, EC 2.3.1.16). Catalysed by acetyl-CoA acyltransferase: CKY39_04230, CKY39_17465, CKY39_28730, CKY39_04030, CKY39_12950.
* 4-Nitrobenzoate <=> 4-Hydroxylaminobenzoate. 4-Nitrobenzoate + 2 NADPH + 2 H+ <=> 4-Hydroxylaminobenzoate + 2 NADP+ + H2O (R13557, EC 1.7.1.-). Catalysed by 4-nitrobenzoate reductase: CKY39_10705.

Other genes on the map:
* CKY39_19855: CoA transferase [K01796; EC 5.1.99.4]
* CKY39_28845: carnitine dehydratase [K01796; EC 5.1.99.4]
* CKY39_00885: ferredoxin [K04755]
* fdx (CKY39_20360): ISC system 2Fe-2S type ferredoxin [K04755]
* CKY39_13255: enoyl-CoA hydratase [K28232; EC 4.2.1.-]

The pathway described above: Microbial metabolism in diverse environments - Variovorax boronicumulans
KEGG pathway vbo01120

Modules complete in this genome:
* Pentose phosphate pathway (Pentose phosphate cycle) (M00004)
* Pentose phosphate pathway, oxidative phase, glucose-6P => ribulose-5P (M00006)
* Pentose phosphate pathway, non-oxidative phase, fructose-6P => ribose-5P (M00007)
* Entner-Doudoroff pathway, glucose-6P => glyceraldehyde-3P + pyruvate (M00008)
* Benzoate degradation, cyclohexanecarboxylic acid =>pimeloyl-CoA (M00540)
* Assimilatory nitrate reduction, nitrate => ammonia (M00531)
* Sulfur oxidation, SOX system, thiosulfate => sulfate (M00595)
* CAM (Crassulacean acid metabolism), dark (M00168)
* Salicylate degradation, salicylate => gentisate (M00638)
* Methylcitrate cycle (M00982)
